Model Exported from COBRA Toolbox (hongzhonglu/yeast_GEM_multi_omics_analysis): Oxidative phosphorylation
Organism: Saccharomyces cerevisiae S288C
13 reactions and 56 genes.

1. ATP synthase
   ADP + 3 H+ + phosphate -> ATP + 2 H+ + H2O  (cytoplasm)
   Genes: ATP8 and ATP6 and OLI1 and ATP1 and ATP3 and ATP16 and ATP5 and ATP17 and ATP2 and ATP7 and ATP14 and ATP18 and ATP4 and ATP15 and TIM11 and ATP20 and ATP19

2. inorganic diphosphatase
   diphosphate + H2O -> H+ + 2 phosphate  (cytoplasm)
   Genes: IPP1

3. inorganic diphosphatase
   diphosphate + H2O -> H+ + 2 phosphate  (cytoplasm)
   Genes: PPA2

4. NADH dehydrogenase, cytosolic/mitochondrial
   H+ + NADH + ubiquinone-6 -> NAD + ubiquinol-6  (cytoplasm)
   Genes: NDE2 or NDE1

5. NADH:ubiquinone oxidoreductase
   H+ + NADH + ubiquinone-6 -> NAD + ubiquinol-6  (cytoplasm)
   Genes: NDI1

6. polyphosphate polymerase, c
   2 ATP + H2O -> 2 ADP + H+ + polyphosphate  (cytoplasm)
   Genes: VTC4
   Note: Volatile esters and polyphosphate curation (PR #337)

7. polyphosphate phosphohydrolase, v
   H2O + polyphosphate <-> H+ + 2 phosphate  (cytoplasm)
   Genes: PPX1 or PPN1
   Note: Volatile esters and polyphosphate curation (PR #337)

8. polyphosphate phosphohydrolase, m
   H2O + polyphosphate <-> H+ + 2 phosphate  (cytoplasm)
   Genes: PPX1 or PPN1
   Note: Volatile esters and polyphosphate curation (PR #337)

9. polyphosphate phosphohydrolase, n
   H2O + polyphosphate <-> H+ + 2 phosphate  (cytoplasm)
   Genes: PPX1 or PPN1
   Note: Volatile esters and polyphosphate curation (PR #337)

10. ferrocytochrome-c:hydrogen-peroxide oxidoreductase
   2 ferrocytochrome c + hydrogen peroxide -> 2 ferricytochrome c + 2 H2O  (cytoplasm)
   Genes: (CYC7 and CCP1) or (CYC1 and CCP1)
   Note: MetaNetX ID curated (PR #220)

11. ubiquinol:ferricytochrome c reductase
   2 ferricytochrome c + 1.266 H+ + ubiquinol-6 -> 2 ferrocytochrome c + 2.532 H+ + ubiquinone-6  (cytoplasm)
   Genes: (COB and COR1 and QCR7 and RIP1 and CYC7 and QCR6 and QCR9 and QCR10 and QCR8 and CYT1 and QCR2) or (COB and COR1 and QCR7 and RIP1 and QCR6 and QCR9 and QCR10 and QCR8 and CYC1 and CYT1 and QCR2)

12. ferrocytochrome-c:oxygen oxidoreductase
   ferrocytochrome c + 1.266 H+ + 0.25 oxygen -> ferricytochrome c + 0.633 H+ + 0.5 H2O  (cytoplasm)
   Genes: (COX1 and COX2 and COX3 and COX9 and CYC7 and COX4 and COX13 and COX6 and COX5B and COX12 and COX8 and COX7) or (COX1 and COX2 and COX3 and COX9 and CYC7 and COX4 and COX13 and COX6 and COX12 and COX8 and COX7 and COX5A) or (COX1 and COX2 and COX3 and COX9 and COX4 and COX13 and COX6 and COX5B and CYC1 and COX12 and COX8 and COX7) or (COX1 and COX2 and COX3 and COX9 and COX4 and COX13 and COX6 and CYC1 and COX12 and COX8 and COX7 and COX5A) or (COX1 and COX2 and COX3 and COX9 and COX23 and COX20 and COX18 and COX16 and COX11 and COX19)
   Note: MetaNetX ID curated (PR #220)

13. thiosulfate:ferricytochrome-c oxidoreductase
   2 ferricytochrome c + 2 thiosulfate <-> 2 ferrocytochrome c + tetrathionate  (cytoplasm)
   Note: added after the Biolog update (PR #149); R00029;tetrathionate_S Source | MetaNetX ID curated (PR #220) | KEGG ID curated (PR #220) | model.S(2597,3743) curated (PR #222) | model.S(2598,3743) curated (PR #222)